AGORA2 Lactobacillus casei ATCC 334: Exchange/demand reaction
Organism: Lactobacillus casei ATCC 334
154 reactions and 119 genes.
Reactions are grouped by the subsystem they have in other AGORA2 strains.

- ATP + Water => ADP + proton + hydrogenphosphate in the cytoplasm. Demand for ATP, Cytosolic, no gene assigned. MetaNetX MNXR892.
- => DNA replication in the cytoplasm. DNA replication, encoded by (321967.8.peg.1013 and 321967.8.peg.1014 and 321967.8.peg.127 and 321967.8.peg.1284 and 321967.8.peg.1320 and 321967.8.peg.1327 and 321967.8.peg.1328 and 321967.8.peg.1338 and 321967.8.peg.1358 and 321967.8.peg.1365 and 321967.8.peg.1366 and 321967.8.peg.1465 and 321967.8.peg.1543 and 321967.8.peg.1572 and 321967.8.peg.1593 and 321967.8.peg.1672 and 321967.8.peg.1908 and 321967.8.peg.2203 and 321967.8.peg.2209 and 321967.8.peg.30 and 321967.8.peg.31 and 321967.8.peg.34 and 321967.8.peg.35 and 321967.8.peg.37 and 321967.8.peg.39 and 321967.8.peg.512) or (321967.8.peg.1013 and 321967.8.peg.1014 and 321967.8.peg.127 and 321967.8.peg.1284 and 321967.8.peg.1320 and 321967.8.peg.1327 and 321967.8.peg.1328 and 321967.8.peg.1338 and 321967.8.peg.1358 and 321967.8.peg.1365 and 321967.8.peg.1366 and 321967.8.peg.1465 and 321967.8.peg.1572 and 321967.8.peg.1593 and 321967.8.peg.1672 and 321967.8.peg.2203 and 321967.8.peg.2209 and 321967.8.peg.30 and 321967.8.peg.31 and 321967.8.peg.34 and 321967.8.peg.35 and 321967.8.peg.37) or (321967.8.peg.1013 and 321967.8.peg.1014 and 321967.8.peg.127 and 321967.8.peg.1284 and 321967.8.peg.1320 and 321967.8.peg.1327 and 321967.8.peg.1328 and 321967.8.peg.1338 and 321967.8.peg.1358 and 321967.8.peg.1365 and 321967.8.peg.1366 and 321967.8.peg.1465 and 321967.8.peg.1572 and 321967.8.peg.1593 and 321967.8.peg.2203 and 321967.8.peg.2209 and 321967.8.peg.30 and 321967.8.peg.31 and 321967.8.peg.34 and 321967.8.peg.35 and 321967.8.peg.37 and 321967.8.peg.512) or (321967.8.peg.1013 and 321967.8.peg.1014 and 321967.8.peg.127 and 321967.8.peg.1284 and 321967.8.peg.1327 and 321967.8.peg.1328 and 321967.8.peg.1338 and 321967.8.peg.1358 and 321967.8.peg.1365 and 321967.8.peg.1366 and 321967.8.peg.1465 and 321967.8.peg.1543 and 321967.8.peg.1572 and 321967.8.peg.1593 and 321967.8.peg.1672 and 321967.8.peg.2203 and 321967.8.peg.2209 and 321967.8.peg.30 and 321967.8.peg.31 and 321967.8.peg.34 and 321967.8.peg.35 and 321967.8.peg.37) or (321967.8.peg.1013 and 321967.8.peg.1014 and 321967.8.peg.127 and 321967.8.peg.1284 and 321967.8.peg.1327 and 321967.8.peg.1328 and 321967.8.peg.1338 and 321967.8.peg.1358 and 321967.8.peg.1365 and 321967.8.peg.1366 and 321967.8.peg.1465 and 321967.8.peg.1543 and 321967.8.peg.1572 and 321967.8.peg.1593 and 321967.8.peg.1908 and 321967.8.peg.2203 and 321967.8.peg.2209 and 321967.8.peg.30 and 321967.8.peg.31 and 321967.8.peg.34 and 321967.8.peg.35 and 321967.8.peg.37) or (321967.8.peg.1013 and 321967.8.peg.1014 and 321967.8.peg.127 and 321967.8.peg.1284 and 321967.8.peg.1327 and 321967.8.peg.1328 and 321967.8.peg.1338 and 321967.8.peg.1358 and 321967.8.peg.1365 and 321967.8.peg.1366 and 321967.8.peg.1465 and 321967.8.peg.1543 and 321967.8.peg.1572 and 321967.8.peg.1593 and 321967.8.peg.2203 and 321967.8.peg.2209 and 321967.8.peg.30 and 321967.8.peg.31 and 321967.8.peg.34 and 321967.8.peg.35 and 321967.8.peg.37 and 321967.8.peg.512).
- => Protein biosynthesis in the cytoplasm. Protein biosynthesis, encoded by (321967.8.peg.1016 and 321967.8.peg.1017 and 321967.8.peg.1018 and 321967.8.peg.1201 and 321967.8.peg.1207 and 321967.8.peg.1237 and 321967.8.peg.126 and 321967.8.peg.1285 and 321967.8.peg.1286 and 321967.8.peg.1315 and 321967.8.peg.1447 and 321967.8.peg.1466 and 321967.8.peg.1467 and 321967.8.peg.1485 and 321967.8.peg.1490 and 321967.8.peg.1491 and 321967.8.peg.1544 and 321967.8.peg.1551 and 321967.8.peg.1563 and 321967.8.peg.1567 and 321967.8.peg.1585 and 321967.8.peg.1592 and 321967.8.peg.1612 and 321967.8.peg.1614 and 321967.8.peg.1639 and 321967.8.peg.1640 and 321967.8.peg.1665 and 321967.8.peg.1666 and 321967.8.peg.1671 and 321967.8.peg.1697 and 321967.8.peg.1795 and 321967.8.peg.1807 and 321967.8.peg.1978 and 321967.8.peg.2218 and 321967.8.peg.2219 and 321967.8.peg.2225 and 321967.8.peg.2239 and 321967.8.peg.2256 and 321967.8.peg.2260 and 321967.8.peg.2363 and 321967.8.peg.2398 and 321967.8.peg.2399 and 321967.8.peg.2413 and 321967.8.peg.2415 and 321967.8.peg.2416 and 321967.8.peg.2417 and 321967.8.peg.2421 and 321967.8.peg.2422 and 321967.8.peg.2423 and 321967.8.peg.2424 and 321967.8.peg.2425 and 321967.8.peg.2426 and 321967.8.peg.2427 and 321967.8.peg.2428 and 321967.8.peg.2429 and 321967.8.peg.2430 and 321967.8.peg.2431 and 321967.8.peg.2432 and 321967.8.peg.2433 and 321967.8.peg.2434 and 321967.8.peg.2435 and 321967.8.peg.2436 and 321967.8.peg.2437 and 321967.8.peg.2438 and 321967.8.peg.2439 and 321967.8.peg.2440 and 321967.8.peg.2441 and 321967.8.peg.2446 and 321967.8.peg.2447 and 321967.8.peg.2457 and 321967.8.peg.2466 and 321967.8.peg.2493 and 321967.8.peg.2528 and 321967.8.peg.2550 and 321967.8.peg.2839 and 321967.8.peg.38 and 321967.8.peg.40 and 321967.8.peg.777 and 321967.8.peg.843 and 321967.8.peg.868) or (321967.8.peg.1016 and 321967.8.peg.1017 and 321967.8.peg.1018 and 321967.8.peg.1201 and 321967.8.peg.1207 and 321967.8.peg.1237 and 321967.8.peg.126 and 321967.8.peg.1285 and 321967.8.peg.1286 and 321967.8.peg.1315 and 321967.8.peg.1447 and 321967.8.peg.1466 and 321967.8.peg.1467 and 321967.8.peg.1485 and 321967.8.peg.1490 and 321967.8.peg.1491 and 321967.8.peg.1544 and 321967.8.peg.1551 and 321967.8.peg.1563 and 321967.8.peg.1567 and 321967.8.peg.1585 and 321967.8.peg.1592 and 321967.8.peg.1612 and 321967.8.peg.1614 and 321967.8.peg.1639 and 321967.8.peg.1640 and 321967.8.peg.1665 and 321967.8.peg.1666 and 321967.8.peg.1671 and 321967.8.peg.1697 and 321967.8.peg.1795 and 321967.8.peg.1807 and 321967.8.peg.1978 and 321967.8.peg.2218 and 321967.8.peg.2219 and 321967.8.peg.2225 and 321967.8.peg.2256 and 321967.8.peg.2260 and 321967.8.peg.2398 and 321967.8.peg.2399 and 321967.8.peg.2413 and 321967.8.peg.2415 and 321967.8.peg.2416 and 321967.8.peg.2417 and 321967.8.peg.2421 and 321967.8.peg.2422 and 321967.8.peg.2423 and 321967.8.peg.2424 and 321967.8.peg.2425 and 321967.8.peg.2426 and 321967.8.peg.2427 and 321967.8.peg.2428 and 321967.8.peg.2429 and 321967.8.peg.2430 and 321967.8.peg.2431 and 321967.8.peg.2432 and 321967.8.peg.2433 and 321967.8.peg.2434 and 321967.8.peg.2435 and 321967.8.peg.2436 and 321967.8.peg.2437 and 321967.8.peg.2438 and 321967.8.peg.2439 and 321967.8.peg.2440 and 321967.8.peg.2441 and 321967.8.peg.2446 and 321967.8.peg.2447 and 321967.8.peg.2457 and 321967.8.peg.2466 and 321967.8.peg.2493 and 321967.8.peg.2528 and 321967.8.peg.2550 and 321967.8.peg.2839 and 321967.8.peg.38 and 321967.8.peg.40 and 321967.8.peg.777 and 321967.8.peg.843).
- => RNA transcription in the cytoplasm. RNA transcription, encoded by 321967.8.peg.1249 and 321967.8.peg.1341 and 321967.8.peg.1464 and 321967.8.peg.1541 and 321967.8.peg.1564 and 321967.8.peg.1573 and 321967.8.peg.2414 and 321967.8.peg.2453 and 321967.8.peg.2454 and 321967.8.peg.2737 and 321967.8.peg.2738 and 321967.8.peg.2838 and 321967.8.peg.873.
Boundary reactions, cytoplasm, leaves the system: 5-deoxyribose; glycolaldehyde; Hydroquinone; Biotin; teichuronic acid (GlcA + GalNac, 45 repeating unit).
Boundary reactions, cytoplasm, both ways: 4,5-dihydroxy-2,3-pentanedione; Produced biomass; Peptidoglycan polymer (n-1 subunits).
Boundary reactions, extracellular, both ways: 4-Aminobutanoate; 4-Aminobenzoate; 5-Methyltetrahydrofolate; L-cysteate(1-); Acetate; Acetaldehyde; D-alanine; L-alanine; L-alanyl-L-aspartate; L-alanyl-L-glutamine; L-alanyl-L-glutamate; L-alanylglycine; L-alanyl-L-histidine; L-alanyl-L-leucine; L-alanyl-L-threonine; L-arabinose; Arbutin; L-arginine; Arsenobetaine; L-asparagine; L-aspartate; Biotin; butanesulfonate; calcium(2+); Cadmium; cellobiose; L-cysteinylglycine; Choline; Choline sulfate; cholesterol; Citrate; Chloride; Carbon dioxide; Co2+; L-Carnitine; crotonobetaine; Cu2+; L-cysteine; Dextrin; 2-deoxy-D-ribose; ethanesulfonate; Ethanol; Fe2+; Fe3+; Folate; Formate; D-Fructose; galactitol; gamma-butyrobetaine; D-glucose; D-gluconate; L-glutamine; L-glutamate; Glycine; Glycyl-L-asparagine; Glycyl-L-aspartate; glycine betaine; Glycerol; Glycerol 3-phosphate; Gly-Cys; Glycyl-L-glutamine; Glycyl-L-glutamate; Glycylleucine; Glycyl-L-methionine; Glycylphenylalanine; Glycylproline; Glycyl-L-tyrosine; proton; Water; Hydrogen sulfide; hexanesulfonate; Hg2+; L-histidine; L-isoleucine; Indole; myo-inositol; Isethionic acid; potassium; Kestose (2 fru, 1 glc inulin-type fructo-oligosaccharide); Kestopentaose (4 fru, 1 glc inulin-type fructo-oligosaccharide); Kestotetraose (3 fru, 1 glc inulin-type fructo-oligosaccharide); D-lactate; L-lactate; Lactose; L-leucine; L-lysine; L-malate; Maltose; Maltohexaose; maltotriose; D-Mannose; mannotriose (beta-1,4); Melibiose; D-Methionine; L-methionine; L-methionyl-L-alanine; L-Methionine Sulfoxide; magnesium; Mn2+; D-Mannitol; 3-(n-Morpholino)Propanesulfonic Acid; methanesulfonate; Sodium; Nicotinate; Nicotinamide; Ammonium; Nitrate; O2; Lead; L-phenylalanine; hydrogenphosphate; (R)-Pantothenate; L-proline; Putrescine; Pyridoxamine; Pyridoxal; Pyridoxine; D-ribose; Riboflavin; Salicin; D-glucitol; D-serine; L-serine; sulfate; Spermidine; Stachyose; Succinate; Sucrose; sulfoacetate; D-tagatose; Taurine; 5,6,7,8-Tetrahydrofolate; Thiamin; L-threonine; Trehalose; L-tryptophan; L-tyrosine; uracil; L-valine; Xanthine; aldehydo-D-xylose; Zinc.

Genes: 321967.8.peg.1013, 321967.8.peg.1014, 321967.8.peg.127, 321967.8.peg.1284, 321967.8.peg.1320, 321967.8.peg.1327, 321967.8.peg.1328, 321967.8.peg.1338, 321967.8.peg.1358, 321967.8.peg.1365, 321967.8.peg.1366, 321967.8.peg.1465, 321967.8.peg.1543, 321967.8.peg.1572, 321967.8.peg.1593, 321967.8.peg.1672, 321967.8.peg.1908, 321967.8.peg.2203, 321967.8.peg.2209, 321967.8.peg.30, 321967.8.peg.31, 321967.8.peg.34, 321967.8.peg.35, 321967.8.peg.37, 321967.8.peg.39, 321967.8.peg.512, 321967.8.peg.1016, 321967.8.peg.1017, 321967.8.peg.1018, 321967.8.peg.1201, 321967.8.peg.1207, 321967.8.peg.1237, 321967.8.peg.126, 321967.8.peg.1285, 321967.8.peg.1286, 321967.8.peg.1315, 321967.8.peg.1447, 321967.8.peg.1466, 321967.8.peg.1467, 321967.8.peg.1485, 321967.8.peg.1490, 321967.8.peg.1491, 321967.8.peg.1544, 321967.8.peg.1551, 321967.8.peg.1563, 321967.8.peg.1567, 321967.8.peg.1585, 321967.8.peg.1592, 321967.8.peg.1612, 321967.8.peg.1614, 321967.8.peg.1639, 321967.8.peg.1640, 321967.8.peg.1665, 321967.8.peg.1666, 321967.8.peg.1671, 321967.8.peg.1697, 321967.8.peg.1795, 321967.8.peg.1807, 321967.8.peg.1978, 321967.8.peg.2218, 321967.8.peg.2219, 321967.8.peg.2225, 321967.8.peg.2239, 321967.8.peg.2256, 321967.8.peg.2260, 321967.8.peg.2363, 321967.8.peg.2398, 321967.8.peg.2399, 321967.8.peg.2413, 321967.8.peg.2415, 321967.8.peg.2416, 321967.8.peg.2417, 321967.8.peg.2421, 321967.8.peg.2422, 321967.8.peg.2423, 321967.8.peg.2424, 321967.8.peg.2425, 321967.8.peg.2426, 321967.8.peg.2427, 321967.8.peg.2428, 321967.8.peg.2429, 321967.8.peg.2430, 321967.8.peg.2431, 321967.8.peg.2432, 321967.8.peg.2433, 321967.8.peg.2434, 321967.8.peg.2435, 321967.8.peg.2436, 321967.8.peg.2437, 321967.8.peg.2438, 321967.8.peg.2439, 321967.8.peg.2440, 321967.8.peg.2441, 321967.8.peg.2446, 321967.8.peg.2447, 321967.8.peg.2457, 321967.8.peg.2466, 321967.8.peg.2493, 321967.8.peg.2528, 321967.8.peg.2550, 321967.8.peg.2839, 321967.8.peg.38, 321967.8.peg.40, 321967.8.peg.777, 321967.8.peg.843, 321967.8.peg.868, 321967.8.peg.1249, 321967.8.peg.1341, 321967.8.peg.1464, 321967.8.peg.1541, 321967.8.peg.1564, 321967.8.peg.1573, 321967.8.peg.2414, 321967.8.peg.2453, 321967.8.peg.2454, 321967.8.peg.2737, 321967.8.peg.2738, 321967.8.peg.2838, 321967.8.peg.873